A KEGG organism pathway
Organism: Bifidobacterium animalis subsp. lactis BB-12 (Prokaryotes > Bacteria > Actinomycetota > Bifidobacterium)
The steps and any description are KEGG's general ones. This genome's genes are matched to them by orthology.

Reactions:
* Dhurrin => (S)-4-Hydroxymandelonitrile. Dhurrin + H2O <=> (S)-4-Hydroxymandelonitrile + beta-D-Glucose (R10035, EC 3.2.1.21). Catalysed by beta-glucosidase: BIF_01607, BIF_01664; beta-glucosidase: BIF_02125.
* Prunasin => Mandelonitrile. Prunasin + H2O <=> Mandelonitrile + D-Glucose (R02558, EC 3.2.1.21). Catalysed by beta-glucosidase: BIF_01607, BIF_01664; beta-glucosidase: BIF_02125.
* Amygdalin => Prunasin. Prunasin + D-Glucose <=> Amygdalin + H2O (R02985, EC 3.2.1.21). Catalysed by beta-glucosidase: BIF_01607, BIF_01664; beta-glucosidase: BIF_02125.
* Lotaustralin => (2R)-2-Hydroxy-2-methylbutanenitrile. Lotaustralin + H2O <=> (2R)-2-Hydroxy-2-methylbutanenitrile + beta-D-Glucose (R10039, EC 3.2.1.21). Catalysed by beta-glucosidase: BIF_01607, BIF_01664; beta-glucosidase: BIF_02125.
* Linamarin => Acetone cyanohydrin. Linamarin + H2O <=> Acetone cyanohydrin + beta-D-Glucose (R10040, EC 3.2.1.21). Catalysed by beta-glucosidase: BIF_01607, BIF_01664; beta-glucosidase: BIF_02125.

The pathway described above: Cyanoamino acid metabolism - Bifidobacterium animalis subsp. lactis BB-12
KEGG pathway bbb00460
Class: Metabolism > Metabolism of other amino acids
